One subsystem of KBase model GCF_000471965.1, a genome-scale metabolic model of Blattabacterium sp. (Nauphoeta cinerea): 9 reactions and 4 genes.
The model file names no subsystems; reactions are grouped by the subsystem or pathway that their identifiers have in BiGG, VMH, KEGG or MetaCyc, so a group may be only a fragment of its pathway.

1. (R)-Mevalonate:NADP+ oxidoreductase (CoA acylating), EC 1.1.1.34
   2 NADPH + 2 H+ + HMG-CoA => 2 NADP + CoA + Mevalonic acid  (cytosol)

2. ATP:(R)-mevalonate 5-phosphotransferase, EC 2.7.1.36
   ATP + Mevalonic acid <=> ADP + H+ + 5-phosphomevalonate  (cytosol)
   Genes: K645_RS00430

3. ATP:(R)-5-phosphomevalonate phosphotransferase, EC 2.7.4.2
   ATP + H+ + 5-phosphomevalonate => ADP + 5-diphosphomevalonate  (cytosol)

4. ATP:(R)-5-diphosphomevalonate carboxy-lyase (adding ATP; isopentenyl-diphosphate-forming), EC 4.1.1.33
   ATP + 5-diphosphomevalonate => ADP + Phosphate + CO2 + Isopentenyldiphosphate  (cytosol)
   Genes: K645_RS01740

5. Isopentenyl-diphosphate delta3-delta2-isomerase, EC 5.3.3.2
   Isopentenyldiphosphate <=> DMAPP  (cytosol)
   Genes: K645_RS00945

6. Dimethylallyl-diphosphate:isopentenyl-diphosphate, EC 2.5.1.1
   Isopentenyldiphosphate + DMAPP => PPi + H+ + Geranyldiphosphate  (cytosol)

7. Geranyl-diphosphate:isopentenyl-diphosphate geranyltrans-transferase, EC 2.5.1.10
   Isopentenyldiphosphate + Geranyldiphosphate => PPi + H+ + Farnesyldiphosphate  (cytosol)

8. Undecaprenyl diphosphate synthase, EC 2.5.1.31
   8 Isopentenyldiphosphate + Farnesyldiphosphate <=> 8 PPi + 8 H+ + Bactoprenyl diphosphate  (cytosol)
   Genes: K645_RS00440

9. (2E,6E)-farnesyl-diphosphate:isopentenyl-diphosphate farnesyltranstransferase (adding 3 isopentenyl units), EC 2.5.1.83
   3 Isopentenyldiphosphate + Farnesyldiphosphate => 3 PPi + 3 H+ + all-trans-Hexaprenyl diphosphate  (cytosol)

Subsystem: Terpenoid backbone biosynthesis